Path2Models BMID000000141296: genome-scale metabolic model of Pyrococcus abyssi (strain GE5 / Orsay)
Generated automatically from KEGG and MetaCyc with the SuBliMinaL Toolbox for the Path2Models project (PMID 24180668). The file also holds 593 placeholder transport steps without genes, one for each metabolite, which are not listed.

The model has 486 reactions, 1128 metabolites and 343 genes. Metabolites by compartment: intracellular 548, extracellular 547, biomass 33.
The model assigns no subsystems; reactions are grouped by the KEGG pathway of their KEGG reaction, so a group may be only a fragment of its pathway. Arrows are two-way because the pipeline did not curate directions.

Subsystems (reactions, genes):
- Purine metabolism: 48, 58
- Pyrimidine metabolism: 38, 37
- Glycolysis / Gluconeogenesis: 34, 35
- Cysteine and methionine metabolism: 28, 16
- Phenylalanine, tyrosine and tryptophan biosynthesis: 24, 17
- Methane metabolism: 23, 28
- Pyruvate metabolism: 22, 28
- Glycine, serine and threonine metabolism: 22, 28
- Arginine and proline metabolism: 22, 17
- Alanine, aspartate and glutamate metabolism: 21, 22
- Aminoacyl-tRNA biosynthesis: 21, 23
- Amino sugar and nucleotide sugar metabolism: 20, 18
- Pentose phosphate pathway: 18, 18
- Carbon fixation in photosynthetic organisms: 16, 15
- Glyoxylate and dicarboxylate metabolism: 16, 12
- Valine, leucine and isoleucine biosynthesis: 16, 9
- Lysine biosynthesis: 15, 15
- Fructose and mannose metabolism: 14, 13
- Citrate cycle (TCA cycle): 14, 16
- Nicotinate and nicotinamide metabolism: 14, 9
- Reactions with no subsystem: 13, 21
- Pantothenate and CoA biosynthesis: 13, 10
- Carbon fixation pathways in prokaryotes: 12, 26
- Starch and sucrose metabolism: 11, 13
- Terpenoid backbone biosynthesis: 11, 8
- One carbon pool by folate: 10, 7
- Ubiquinone and other terpenoid-quinone biosynthesis: 9, 5
- Thiamine metabolism: 9, 9
- Butanoate metabolism: 8, 11
- Fatty acid biosynthesis: 8, 2
- Valine, leucine and isoleucine degradation: 8, 19
- Propanoate metabolism: 8, 14
- Sulfur metabolism: 8, 5
- Galactose metabolism: 7, 9
- Nitrogen metabolism: 7, 8
- Selenocompound metabolism: 7, 5
- Streptomycin biosynthesis: 7, 8
- Porphyrin and chlorophyll metabolism: 7, 5
- Folate biosynthesis: 6, 8
- Inositol phosphate metabolism: 5, 3
- Tyrosine metabolism: 5, 3
- Phenylalanine metabolism: 5, 3
- Biotin metabolism: 5, 5
- C5-Branched dibasic acid metabolism: 4, 4
- Isoquinoline alkaloid biosynthesis: 4, 3
- Polyketide sugar unit biosynthesis: 4, 5
- Glycerophospholipid metabolism: 4, 3
- Cyanoamino acid metabolism: 3, 5
- D-Glutamine and D-glutamate metabolism: 3, 5
- Glutathione metabolism: 3, 1
- beta-Alanine metabolism: 3, 5
- Aminobenzoate degradation: 3, 4
- Riboflavin metabolism: 3, 2
- N-Glycan biosynthesis: 3, 5
- Pentose and glucuronate interconversions: 2, 2
- Biosynthesis of unsaturated fatty acids: 2, 2
- Fatty acid degradation: 2, 1
- Synthesis and degradation of ketone bodies: 2, 2
- Lysine degradation: 2, 2
- Tryptophan metabolism: 2, 2
- Tropane, piperidine and pyridine alkaloid biosynthesis: 2, 2
- Styrene degradation: 2, 1
- Vitamin B6 metabolism: 2, 5
- Lipoic acid metabolism: 2, 1
- Sphingolipid metabolism: 2, 2
- Glycerolipid metabolism: 2, 1
- Ascorbate and aldarate metabolism: 1, 1
- Fatty acid elongation: 1, 1
- Benzoate degradation: 1, 1
- Taurine and hypotaurine metabolism: 1, 4
- Betalain biosynthesis: 1, 1
- Novobiocin biosynthesis: 1, 2
- Benzoxazinoid biosynthesis: 1, 1
- Biosynthesis of vancomycin group antibiotics: 1, 1
- Histidine metabolism: 1, 1
- Various types of N-glycan biosynthesis: 1, 3
- Chlorocyclohexane and chlorobenzene degradation: 1, 1
- Chloroalkane and chloroalkene degradation: 1, 1
- Penicillin and cephalosporin biosynthesis: 1, 1
- Biosynthesis of ansamycins: 1, 2
- Nitrotoluene degradation: 1, 3

Biomass reaction BIOMASS_REACTION: glycine + L-tyrosine zwitterion + L-aspartate(1-) + L-lysinium(1+) + L-threonine zwitterion + L-isoleucine zwitterion + L-leucine zwitterion + L-valine zwitterion + L-argininium(1+) + L-asparagine zwitterion + glutamate(1-) + L-glutamine zwitterion + L-proline + L-histidine zwitterion + L-alanine zwitterion + L-serine + L-cysteine zwitterion + L-methionine zwitterion + L-phenylalanine + L-tryptophan zwitterion + AMP + GMP(3-) + CMP + UMP(2-) + dAMP + dGMP(2-) + dCMP(2-) + dTMP + glycogen + ATP => ADP + phosphate + biomass